One subsystem of Latilactobacillus_sakei_ELA214064_testmultiplegenomes (TheMEMOLab/SalmonMicrobialGenomeAtlas_SMGA), a genome-scale metabolic model of Latilactobacillus sakei: 6 reactions and 5 genes.
The model file names no subsystems; reactions are grouped by the subsystem or pathway that their identifiers have in BiGG, VMH, KEGG or MetaCyc, so a group may be only a fragment of its pathway.

- H+ + NADPH + 3-Ketopimeloyl-ACP-methyl-esters <=> NADP+ + 3-hydroxypimeloyl-ACP-methyl-esters in the cytosol. 3 oxo pimeloyl acp methyl ester reductase (EC 1.1.1.100), encoded by Latilactobacillus_sakei_ELA214064__testmultiplegenomes.RAST.CDS.1814.
- 3-hydroxypimeloyl-ACP-methyl-esters => H2O + Enoylpimeloyl-ACP-methyl-esters in the cytosol. RXN 11481c (EC 4.2.1.59), encoded by Latilactobacillus_sakei_ELA214064__testmultiplegenomes.RAST.CDS.1818 or Latilactobacillus_sakei_ELA214064__testmultiplegenomes.RAST.CDS.1811.
- Malonyl-[acyl-carrier protein] + Malonyl-acp-methyl-ester <=> CO2 + ACP + 3-Ketoglutaryl-ACP-methyl-ester in the cytosol. 3 oxo glutaryl acp methyl ester synthase, encoded by Latilactobacillus_sakei_ELA214064__testmultiplegenomes.RAST.CDS.1813.
- H+ + NADPH + 3-Ketoglutaryl-ACP-methyl-ester <=> NADP+ + 3-Hydroxyglutaryl-ACP-methyl-ester in the cytosol. 3 oxo glutaryl acp methyl ester reductase (EC 1.1.1.100), encoded by Latilactobacillus_sakei_ELA214064__testmultiplegenomes.RAST.CDS.1814.
- 3-Hydroxyglutaryl-ACP-methyl-ester => H2O + Enoylglutaryl-ACP-methyl-esters in the cytosol. RXN 11477c (EC 4.2.1.59), encoded by Latilactobacillus_sakei_ELA214064__testmultiplegenomes.RAST.CDS.1811 or Latilactobacillus_sakei_ELA214064__testmultiplegenomes.RAST.CDS.1818.
- H+ + NADPH + Enoylglutaryl-ACP-methyl-esters <=> NADP+ + Glutaryl-ACP-methyl-esters in the cytosol. RXN 11478c (EC 1.3.1.10), encoded by Latilactobacillus_sakei_ELA214064__testmultiplegenomes.RAST.CDS.1807.

Genes: Latilactobacillus_sakei_ELA214064__testmultiplegenomes.RAST.CDS.1814, Latilactobacillus_sakei_ELA214064__testmultiplegenomes.RAST.CDS.1811, Latilactobacillus_sakei_ELA214064__testmultiplegenomes.RAST.CDS.1818, Latilactobacillus_sakei_ELA214064__testmultiplegenomes.RAST.CDS.1807, Latilactobacillus_sakei_ELA214064__testmultiplegenomes.RAST.CDS.1813

Subsystem: biotin biosynthesis I